645462.3.PATRIC.KEGGprot.bhi (csbl/cdifficile_diet_interactions): Tryptophan metabolism
Organism: an organism or community that the file does not name
9 reactions and 10 genes.
The model file names no subsystems; reactions are grouped by the subsystem or pathway that their identifiers have in BiGG, VMH, KEGG or MetaCyc, so a group may be only a fragment of its pathway.
The model names genes by KEGG entries, such as fbt:D770_25305. These are probably homologs, not this organism's own genes.

reaction | equation | compartment | EC | gene rule | PMID
rxn38702_c: Indole Acetamide Hydrolase | Indole-3-acetamide + H2O => Indoleacetate + NH3 | cytosol | 3.5.1.4 | fbt:D770_25305 or vei:Veis_0353 or lagg:B0E33_10030 | -
rxn38356_c: 3-Indoleacetonitrile aminohydrolase | 3-Indoleacetonitrile + 2 H2O <=> NH3 + Indoleacetate | cytosol | 3.5.5.1 | lrs:PX52LOC_04805 or cdc:CD196_2686 | -
rxn31901_c: Indole-3-acetaldehyde:NAD+ oxidoreductase | Indoleacetaldehyde + H2O + NAD <=> NADH + 2 H+ + Indoleacetate | cytosol | 1.2.1.3 | cdc:CD196_2070 | -
rxn02743_c: 2-Aminomuconate Aminohydrolase | o-Aminomuconate + H2O => 4-Oxalocrotonate + NH3 | cytosol | 3.5.99.5 | mau:Micau_4936 or sufl:FIL70_14010 | -
rxn11962_c: Hydorogen-peroxide:hydrogen-peroxide oxidoreductase | 2 3-Hydroxyanthranilate + 4 O2 => 2 O2- + Cinnavalininate + 2 H2O2 + 2 H+ | cytosol | 1.11.1.21, 1.11.1.6 | rsa:RSal33209_0845 | -
rxn34212_c: Arylformamidase | N-Formylkynurenine + H2O <=> L-Kynurenine + Formate + H+ | cytosol | 3.5.1.9 | pdc:CDIF630_02175 | -
rxn03362_c: Aryl-formylamine amidohydrolase | 5-Hydroxy-N-formylkynurenine + H2O <=> 5-Hydroxykynurenine + Formate + H+ | cytosol | 3.5.1.9 | pdc:CDIF630_02175 | -
rxn00729_c: N-Formylanthranilate amidohydrolase | Formylanthranilate + H2O <=> Formate + H+ + Anthranilate | cytosol | 3.5.1.9 | pdc:CDIF630_02175 | -
rxn33432_c: 5-Hydroxyindoleacetaldehyde:NAD+ oxidoreductase | 5-Hydroxyindoleacetaldehyde + H2O + NAD <=> 5-Hydroxyindoleacetate + NADH + 2 H+ | cytosol | 1.2.1.3 | cdc:CD196_2070 | -